Path2Models BMID000000141290: Nicotinate and nicotinamide metabolism
Organism: Ralstonia pickettii (strain 12D)
25 reactions and 41 genes.
The model assigns no subsystems; reactions are grouped by the KEGG pathway of their KEGG reaction, so a group may be only a fragment of its pathway. Arrows are two-way because the pipeline did not curate directions.

reaction | equation | compartment | EC | gene rule | PMID
MNXR3385_i: Maleate cis-trans-isomerase | fumarate(2-) ⇌ maleate(2-) | intracellular | 5.2.1.1 | Rpic12D_1552 or Rpic12D_4134 or MetaCyc_GH9Y_1576_MONOMER | -
MNXR3386_i: maleamate amidohydrolase | H2O + maleamate ⇌ maleate(2-) + NH4(+) | intracellular | 3.5.1.107 | - | -
MNXR3835_i: Nicotinamide amidohydrolase | H2O + nicotinamide ⇌ NH4(+) + nicotinate | intracellular | 3.5.1.19 | Rpic12D_1487 or MetaCyc_GH9Y_501_MONOMER or MetaCyc_GH9Y_1475_MONOMER or MetaCyc_GH9Y_1509_MONOMER | -
MNXR55749_i: Nicotinate D-ribonucleotide:diphosphate phosphoribosyltransferase | H(+) + nicotinate + 5-phosphoribosyl diphosphate ⇌ diphosphate(3-) + nicotinate beta-D-ribonucleotide | intracellular | 2.4.2.11 | Rpic12D_0961 or Rpic12D_3577 or MetaCyc_GH9Y_3639_MONOMER or MetaCyc_GH9Y_970_MONOMER | -
MNXR55770_i: Nicotinate-nucleotide:pyrophosphate phosphoribosyltransferase (carboxylating) | 2 H(+) + 5-phosphoribosyl diphosphate + quinolinate(2-) ⇌ diphosphate(3-) + CO(2) + nicotinate beta-D-ribonucleotide | intracellular | 2.4.2.19 | Rpic12D_2326 or Rpic12D_2781 or Rpic12D_4960 or MetaCyc_GH9Y_2367_MONOMER or MetaCyc_GH9Y_2829_MONOMER or MetaCyc_GH9Y_5029_MONOMER | -
MNXR3870_i: Nicotinate D-ribonucleotide phosphohydrolase | nicotinate beta-D-ribonucleotide + H2O ⇌ beta-D-ribosylnicotinate + phosphate | intracellular | 3.1.3.5 | Rpic12D_1140 | -
MNXR3836_i: ATP:nicotinamide-nucleotide adenylyltransferase | H(+) + nicotinate beta-D-ribonucleotide + ATP ⇌ diphosphate(3-) + deamido-NAD(2-) | intracellular | 2.7.7.1, 2.7.7.18 | Rpic12D_1991 or MetaCyc_GH9Y_2028_MONOMER | -
MNXR33034_i: Deamido-NAD+:L-glutamine amido-ligase (AMP-forming) | H2O + ATP + deamido-NAD(2-) + L-glutamine zwitterion ⇌ H(+) + diphosphate(3-) + AMP + NAD(+) + L-glutamate | intracellular | 6.3.1.5, 6.3.5.1 | Rpic12D_2158 or MetaCyc_GH9Y_2197_MONOMER | -
MNXR55081_i: L-aspartate:NAD+ oxidoreductase (deaminating) | H(+) + H(+) + NADH(2-) + Iminoaspartate ⇌ L-aspartate(1-) + NAD(+) | intracellular | 1.4.1.21 | Rpic12D_4635 or Rpic12D_2325 | -
MNXR60407_i: L-aspartate:NADP+ oxidoreductase (deaminating) | H(+) + H(+) + Iminoaspartate + NADPH ⇌ L-aspartate(1-) + NADP(+) | intracellular | 1.4.1.21 | Rpic12D_4635 or Rpic12D_2325 | -
MNXR55085_i: L-aspartate:oxygen oxidoreductase | H(+) + hydrogen peroxide + Iminoaspartate ⇌ dioxygen + L-aspartate(1-) | intracellular | 1.4.3.16 | Rpic12D_2325 or Rpic12D_4635 or MetaCyc_GH9Y_2366_MONOMER | -
MNXR4551_i: 2,5-dihydroxypyridine:oxygen 5,6-oxidoreductase | H(+) + N-formylmaleamate ⇌ dioxygen + pyridine-2,5-diol | intracellular | 1.13.11.9 | - | -
MNXR61159_i: 6-hydroxy-3-succinoylpyridine hydrolase | 2 H(+) + 2 NADH(2-) + dioxygen + 4-(6-hydroxypyridin-3-yl)-4-oxobutanoate ⇌ 4-oxobutanoate + H2O + 2 NAD(+) + pyridine-2,5-diol | intracellular | 1.14.13.163, 3.7.1.- | - | -
MNXR3827_i: ATP:nicotinamide-nucleotide adenylyltransferase | H(+) + ATP + beta-nicotinamide D-ribonucleotide ⇌ diphosphate(3-) + NAD(+) | intracellular | 2.7.7.1, 2.7.7.18 | Rpic12D_1991 | -
MNXR3759_i: ATP:NAD+ 2'-phosphotransferase | H(+) + NADP(+) + ADP ⇌ ATP + NAD(+) | intracellular | 2.7.1.23 | Rpic12D_2481 or Rpic12D_2559 or Rpic12D_2561 or Rpic12D_2562 or MetaCyc_GH9Y_2522_MONOMER | -
MNXR3771_i: NADPH:NAD+ oxidoreductase | NADPH + NAD(+) ⇌ NADH(2-) + NADP(+) | intracellular | 1.6.1.1, 1.6.1.2 | Rpic12D_2559 or Rpic12D_2561 or Rpic12D_2562 or Rpic12D_2481 or MetaCyc_GH9Y_2602_MONOMER or MetaCyc_GH9Y_2600_MONOMER or MetaCyc_GH9Y_2603_MONOMER | -
MNXR3767_i: NADP+ 2'-phosphohydrolase | H2O + NADP(+) ⇌ NAD(+) + phosphate | intracellular | 3.1.3.- | - | -
MNXR3769_i: deamido-NAD+:ammonia ligase (AMP-forming) | H(+) + diphosphate(3-) + AMP + NAD(+) ⇌ NH4(+) + ATP + deamido-NAD(2-) | intracellular | 6.3.1.5, 6.3.5.1 | Rpic12D_2158 or MetaCyc_GH9Y_2197_MONOMER | -
MNXR3828_i: Nicotinamide-D-ribonucleotide amidohydrolase | H2O + beta-nicotinamide D-ribonucleotide ⇌ NH4(+) + nicotinate beta-D-ribonucleotide | intracellular | 3.5.1.42 | MetaCyc_GH9Y_2647_MONOMER | -
MNXR3760_i: NAD nucleosidase, mitochondrial | H2O + NAD(+) ⇌ H(+) + nicotinamide + ADP-D-ribose | intracellular | 3.2.2.5, 3.2.2.6, 3.5.1.- | - | -
MNXR55768_i: Nicotinamide D-ribonucleotide phosphoribohydrolase | H2O + beta-nicotinamide D-ribonucleotide ⇌ H(+) + nicotinamide + D-ribose 5-phosphate | intracellular | 3.2.2.14 | - | -
MNXR3745_i: NAD+ phosphohydrolase | H2O + NAD(+) ⇌ 2 H(+) + AMP + beta-nicotinamide D-ribonucleotide | intracellular | 3.6.1.22, 3.6.1.9, 6.5.1.2 | MetaCyc_GH9Y_4548_MONOMER or MetaCyc_GH9Y_2125_MONOMER | -
MNXR15016_i: Nicotinamide ribonucleotide phosphohydrolase | H2O + beta-nicotinamide D-ribonucleotide ⇌ beta-nicotinamide D-riboside + phosphate | intracellular | 3.1.3.5 | Rpic12D_1140 or MetaCyc_GH9Y_3183_MONOMER or MetaCyc_GH9Y_3296_MONOMER or MetaCyc_GH9Y_1160_MONOMER | -
MNXR55871_i: glycerone phosphate:iminosuccinate alkyltransferase (cyclizing) | Iminoaspartate + glycerone phosphate ⇌ 2 H2O + quinolinate(2-) + phosphate | intracellular | 2.5.1.72 | Rpic12D_2327 or MetaCyc_GH9Y_2368_MONOMER | -
MNXR3811_i: N-formylmaleamic acid amidohydrolase | H2O + N-formylmaleamate ⇌ H(+) + formate + maleamate | intracellular | 3.5.1.106 | - | -